Alanine, aspartate and glutamate metabolism in Listeria monocytogenes 07PF0776
Subsystem of 1126011.4 (emmamglass/PATHGENN), a genome-scale metabolic model of Listeria monocytogenes 07PF0776. It holds 20 reactions and 30 genes.
The model file names no subsystems; reactions are grouped by the subsystem or pathway that their identifiers have in BiGG, VMH, KEGG or MetaCyc, so a group may be only a fragment of its pathway.
Identifiers like cthm:CFE_0449 are KEGG genes, often of other species, which seem to stand in for this genome's matching genes.

1. 2-Oxosuccinamate amidohydrolase (rxn24177_c), EC 3.5.1.-, 3.5.1.3
   H2O + 2-Oxosuccinamate ⇌ NH3 + Oxaloacetate  (cytosol)
   Genes: cthm:CFE_0449 or liw:AX25_09275 or lmc:Lm4b_00310

2. 2-oxoglutarate-glutamate aminotransferase (rxn30355_c), EC 2.6.1.1
   2-Oxoglutarate + L-Aspartate ⇌ L-Glutamate + Oxaloacetate  (cytosol)
   Genes: pfu:PF0522 or lmf:LMOf2365_1926

3. Glucosamine--Fructose-6-Phosphate Aminotransferase (Isomerizing) (rxn32371_c), EC 2.6.1.16
   L-Glutamine + D-fructose-6-phosphate ⇌ L-Glutamate + D-Glucosamine phosphate  (cytosol)
   Genes: pseg:D3H65_15160 or lmc:Lm4b_00754 or fop:FNB79_05205

4. Glutamate-Ammonia Ligase (rxn19836_c), EC 6.3.1.2
   ATP + NH3 + L-Glutamate → ADP + Phosphate + L-Glutamine + H+  (cytosol)
   Genes: lmo:lmo1299

5. GLUN (rxn30680_c), EC 3.5.1.2, 3.5.1.38, 6.3.5.4
   H2O + L-Glutamine → NH3 + L-Glutamate  (cytosol)
   Genes: lmf:LMOf2365_1864 or lmp:MUO_09420 or haxi:HAALTHF_04080n

6. ALT (rxn38029_c), EC 2.6.1.2
   2-Oxoglutarate + L-Alanine ⇌ Pyruvate + L-Glutamate  (cytosol)
   Genes: lrn:CMV25_06685

7. L-Alanine:NAD+ oxidoreductase (deaminating) (rxn00278_c), EC 1.4.1.1
   H2O + NAD + L-Alanine ⇌ NADH + NH3 + Pyruvate + H+  (cytosol)
   Genes: lmf:LMOf2365_1601

8. GLUDC (rxn34786_c), EC 4.1.1.15
   L-Glutamate + H+ → GABA + CO2  (cytosol)
   Genes: lmc:Lm4b_02334 or lmf:LMOf2365_2405

9. GOGAT (rxn27889_c), EC 1.4.1.13
   NADP + 2 L-Glutamate ⇌ NADPH + 2-Oxoglutarate + L-Glutamine + H+  (cytosol)
   Genes: lmc:Lm4b_01747 or lmc:Lm4b_01748

10. 2-Oxoglutaramate amidohydrolase (rxn31885_c), EC 3.5.1.-, 3.5.1.111, 3.5.1.3
   2-Oxoglutaramate + H2O ⇌ 2-Oxoglutarate + NH3  (cytosol)
   Genes: cthm:CFE_0449 or liw:AX25_09275 or lmc:Lm4b_00310

11. Glutamate Dehydrogenase 2 (rxn27887_c), EC 1.4.1.3, 1.4.1.4
   H2O + NADP + L-Glutamate ⇌ NADPH + NH3 + 2-Oxoglutarate + H+  (cytosol)
   Genes: lmc:Lm4b_01747 or lmf:LMOf2365_0589 or lmc:Lm4b_01748 or mbj:KQ51_01037 or dpr:Despr_2778

12. AS (rxn38046_c), EC 6.3.5.4
   H2O + ATP + L-Aspartate + L-Glutamine → PPi + AMP + L-Glutamate + 2 H+ + L-Asparagine  (cytosol)
   Genes: lmp:MUO_08555

13. ASNN (rxn30618_c), EC 3.5.1.1, 3.5.1.38
   L-Asparagine + H2O → NH3 + L-Aspartate  (cytosol)
   Genes: lmo:lmo1940 or lec:LGMK_02530

14. L-Aspartate ammonia-lyase (rxn00347_c), EC 3.5.1.38, 4.3.1.1
   L-Aspartate ⇌ NH3 + Fumarate  (cytosol)
   Genes: nev:NTE_00759

15. 2-(Nomega-L-arginino)succinate arginine-lyase (fumarate-forming) (rxn27716_c), EC 4.3.2.1
   L-Argininosuccinate ⇌ L-Arginine + Fumarate  (cytosol)
   Genes: lmc:Lm4b_02112 or cbol:CGC65_22565

16. L-ASPARTATE-OXIDASE-RXN (rxn32053_c), EC 1.4.3.16, 1.4.3.2
   H2O + O2 + L-Aspartate → NH3 + H2O2 + Oxaloacetate  (cytosol)
   Genes: lmc:Lm4b_02035

17. ARGSS (rxn27717_c), EC 6.3.4.5
   ATP + L-Aspartate + Citrulline → PPi + AMP + 2 H+ + L-Argininosuccinate  (cytosol)
   Genes: lmf:LMOf2365_2122

18. Succinate-Semialdehyde Dehydrogenase (Nad(P)+) (rxn32195_c), EC 1.2.1.16, 1.2.1.79
   4-Oxobutanoate + H2O + NADP ⇌ NADPH + Succinate + 2 H+  (cytosol)
   Genes: lmc:Lm4b_00933

19. Succinate-semialdehyde dehydrogenase (rxn31894_c), EC 1.2.1.16, 1.2.1.24
   H2O + NAD + 4-Oxobutanoate ⇌ NADH + Succinate + 2 H+  (cytosol)
   Genes: lmc:Lm4b_00933

20. (S)-1-Pyrroline-5-Carboxylate:Nadp+ Oxidoreductase (rxn00504_c), EC 1.5.1.12
   2 H2O + NADP + 1-Pyrroline-5-carboxylate → NADPH + L-Glutamate + H+  (cytosol)

Genes: pseg:D3H65_15160, lmc:Lm4b_00754, fop:FNB79_05205, cthm:CFE_0449, liw:AX25_09275, lmc:Lm4b_00310, lmo:lmo1299, nev:NTE_00759, pfu:PF0522, lmf:LMOf2365_1926, lmf:LMOf2365_1864, lmp:MUO_09420, haxi:HAALTHF_04080n, lmc:Lm4b_02112, cbol:CGC65_22565, lrn:CMV25_06685, lmc:Lm4b_02334, lmf:LMOf2365_2405, lmo:lmo1940, lec:LGMK_02530, lmc:Lm4b_01747, lmc:Lm4b_01748, lmf:LMOf2365_0589, mbj:KQ51_01037, dpr:Despr_2778, lmf:LMOf2365_1601, lmp:MUO_08555, lmc:Lm4b_02035, lmf:LMOf2365_2122, lmc:Lm4b_00933